A KEGG organism pathway
Organism: Clinocottus analis (woolly sculpin) (Eukaryotes > Animals > Fishes > other Teleostei) (part 6 of 12)
Projected from a reference pathway through KEGG orthologs, so not all of it need apply to this organism.

## Reaction sequence 97 (genes listed for only part of it)
(1) [Protein]-L-serine + UDP-N-acetyl-D-galactosamine <=> Tn antigen. UDP-N-acetyl-D-galactosamine + [Protein]-L-serine <=> UDP + Tn antigen (R05907, EC 2.4.1.41). Catalysed by polypeptide N-acetylgalactosaminyltransferase: galnt9 (137778978), galnt1 (137780943), galnt13 (137782852), 137783222, galnt3 (137783280), galnt4 (137784620), galnt12 (137784693), 137784751, galnt16 (137788148), galnt11 (137788502), galnt17 (137790836), 137791523, galnt2 (137794032), galnt7 (137794861), galnt18b (137798939), galnt6 (137799903), 137800932, 137802644, 137803020, galnt18a (137803641), 137803762, 137803848.
(2) Tn antigen <=> Thomsen-Friedenreich antigen. UDP-D-galactose + Tn antigen <=> UDP + Thomsen-Friedenreich antigen (R05908, EC 2.4.1.122). Catalysed by glycoprotein-N-acetylgalactosamine 3-beta-galactosyltransferase: c1galt1a (137785097), 137790916, c1galt1lb (137796010), 137799889, c1galt1la (137800439); C1GALT1-specific chaperone 1: c1galt1c1 (137796294).
(3) Thomsen-Friedenreich antigen <=> (Gal)1 (GalNAc)1 (GlcNAc)1 (Ser/Thr)1. UDP-N-acetyl-D-glucosamine + Thomsen-Friedenreich antigen <=> UDP + G00025 (R05912, EC 2.4.1.102). Catalysed by N-acetylglucosaminyltransferase 3, mucin type: gcnt3 (137803737), 137805176.
(4) From the product of step 1: Tn antigen <=> (GalNAc)1 (GlcNAc)1 (Ser/Thr)1. Reaction R05909. No gene is listed for this step.
(5) (GalNAc)1 (GlcNAc)1 (Ser/Thr)1 <=> (GalNAc)1 (GlcNAc)2 (Ser/Thr)1. UDP-N-acetyl-D-glucosamine + G00028 <=> UDP + G00029 (R05915, EC 2.4.1.148). Catalysed by N-acetylglucosaminyltransferase 3, mucin type: gcnt3, 137805176.
(6) From the product of step 1: Tn antigen <=> (GalNAc)1 (GlcNAc)1 (Ser/Thr)1. Reaction R05910. No gene is listed for this step.

## Reaction sequence 98
(1) Octanoyl-[acp] <=> [Lipoyl-carrier protein E2]-N6-octanoyl-L-lysine. Octanoyl-[acp] + Lipoyl-carrier protein E2 <=> [Lipoyl-carrier protein E2]-N6-octanoyl-L-lysine + Acyl-carrier protein (R12427, EC 2.3.1.181). Catalysed by lipoyltransferase 1: lipt1.
(2) [Lipoyl-carrier protein E2]-N6-octanoyl-L-lysine <=> Enzyme N6-(dihydrolipoyl)lysine. [Lipoyl-carrier protein E2]-N6-octanoyl-L-lysine + [Fe-S] cluster scaffold protein carrying a [4Fe-4S]2+ cluster + 2 S-Adenosyl-L-methionine + 2 Reduced [2Fe-2S] ferredoxin + 8 H+ <=> Enzyme N6-(dihydrolipoyl)lysine + [Fe-S] cluster scaffold protein + 2 Hydrogen sulfide + 4 Fe2+ + 2 L-Methionine + 2 5'-Deoxyadenosine + 2 Oxidized [2Fe-2S] ferredoxin (R12423, EC 2.8.1.8). Catalysed by lipoyl synthase: lias.
(3) From the substrate of step 1: Octanoyl-[acp] <=> [Glycine cleavage system H]-N6-octanoyl-L-lysine. Reaction R12428 (lipt2), as in step 1 of reaction sequence 76.
(4) [Glycine cleavage system H]-N6-octanoyl-L-lysine <=> Dihydrolipoylprotein. Reaction R12424 (lias), as in step 2 of reaction sequence 76.

## Reaction sequence 99 (genes listed for only part of it)
(1) Betaine <=> N,N-Dimethylglycine. Reaction R13016. No gene is listed for this step.
(2) N,N-Dimethylglycine <=> Sarcosine. Reaction R01565 (dmgdh), as in step 2 of reaction sequence 77.
(3) Sarcosine <=> Glycine. Sarcosine + H2O + Oxygen <=> Glycine + Formaldehyde + Hydrogen peroxide (R00610, EC 1.5.3.1). Catalysed by sarcosine oxidase / L-pipecolate oxidase: pipox (137790128).
(4) Glycine <=> L-Serine. Reaction R00945 (shmt1, shmt2, 137800854), as in step 1 of reaction sequence 35.
(5) L-Serine <=> Pyruvate. L-Serine <=> Pyruvate + Ammonia (R00220, EC 4.3.1.17, 4.3.1.19). Catalysed by threonine dehydratase: 137779830; L-serine/L-threonine ammonia-lyase: sdsl (137787508), 137805240.

## Reaction sequence 100 (genes listed for only part of it)
(1) D-Fructose 6-phosphate <=> D-Mannose 6-phosphate. D-Mannose 6-phosphate <=> D-Fructose 6-phosphate (R00772, EC 5.3.1.8). Catalysed by mannose-6-phosphate isomerase: mpi (137804611).
(2) D-Mannose 6-phosphate <=> D-Mannose 1-phosphate. Reaction R01818 (137787238, pmm2), as in step 2 of reaction sequence 79.
(3) D-Mannose 1-phosphate <=> GDP-mannose. Reaction R00885 (gmppaa, gmppb), as in step 3 of reaction sequence 79.
(4) GDP-mannose <=> GDP-4-dehydro-6-deoxy-D-mannose. GDP-mannose <=> GDP-4-dehydro-6-deoxy-D-mannose + H2O (R00888, EC 4.2.1.47). Catalysed by GDPmannose 4,6-dehydratase: gmds (137793576).
(5) GDP-4-dehydro-6-deoxy-D-mannose <=> GDP-4-amino-4,6-dideoxy-alpha-D-mannose. Reaction R10460. No gene is listed for this step.

## Reaction sequence 101 (genes listed for only part of it)
(1) 1D-myo-Inositol 1,3,4,5-tetrakisphosphate <=> 1D-myo-Inositol 1,3,4-trisphosphate. 1D-myo-Inositol 1,3,4,5-tetrakisphosphate + H2O <=> 1D-myo-Inositol 1,3,4-trisphosphate + Orthophosphate (R03430, EC 3.1.3.56). Catalysed by inositol polyphosphate 5-phosphatase INPP5A: inpp5l (137779056), 137779455.
(2) 1D-myo-Inositol 1,3,4-trisphosphate <=> D-myo-Inositol 3,4-bisphosphate. 1D-myo-Inositol 1,3,4-trisphosphate + H2O <=> D-myo-Inositol 3,4-bisphosphate + Orthophosphate (R03427, EC 3.1.3.57). Catalysed by inositol polyphosphate 1-phosphatase: inpp1 (137795920).
(3) D-myo-Inositol 3,4-bisphosphate <=> 1D-myo-Inositol 3-phosphate. D-myo-Inositol 3,4-bisphosphate + H2O <=> 1D-myo-Inositol 3-phosphate + Orthophosphate (R04372, EC 3.1.3.66). Catalysed by inositol polyphosphate-4-phosphatase: inpp4aa (137782546), inpp4b (137792958), 137793920.
(4) 1D-myo-Inositol 3-phosphate <=> myo-Inositol. Reaction R01187. No gene is listed for this step.

## Reaction sequence 102 (genes listed for only part of it)
(1) Progesterone <=> 11-Deoxycorticosterone. Progesterone + [Reduced NADPH---hemoprotein reductase] + Oxygen <=> 11-Deoxycorticosterone + [Oxidized NADPH---hemoprotein reductase] + H2O (R02213, EC 1.14.14.16). Catalysed by steroid 21-monooxygenase: cyp21a2.
(2) 11-Deoxycorticosterone <=> Corticosterone. 11-Deoxycorticosterone + 2 Reduced ferredoxin + Oxygen + 2 H+ <=> Corticosterone + 2 Oxidized ferredoxin + H2O (R03851, EC 1.14.15.4). Catalysed by steroid 11beta-monooxygenase: cyp11c1.
(3) Corticosterone <=> 18-Hydroxycorticosterone. Reaction R03262. No gene is listed for this step.
(4) 18-Hydroxycorticosterone <=> Aldosterone. Reaction R03263. No gene is listed for this step.

## Reaction sequence 103 (genes listed for only part of it)
(1) Cholic acid <=> Choloyl-CoA. Reaction R02794. No gene is listed for this step.
(2) Choloyl-CoA <=> Taurocholate. Choloyl-CoA + Taurine <=> CoA + Taurocholate (R03720, EC 2.3.1.65). Catalysed by bile acid-CoA:amino acid N-acyltransferase: 137796020.
(3) From the product of step 1: Choloyl-CoA <=> Glycocholate. Choloyl-CoA + Glycine <=> CoA + Glycocholate (R03718, EC 2.3.1.65). Catalysed by bile acid-CoA:amino acid N-acyltransferase: 137796020.

## Reaction sequence 104 (genes listed for only part of it)
(1) Phosphatidate <=> CDP-diacylglycerol. CTP + Phosphatidate <=> Diphosphate + CDP-diacylglycerol (R01799, EC 2.7.7.41). Catalysed by phosphatidate cytidylyltransferase: cds1 (137804962), cds2 (137805448).
(2) CDP-diacylglycerol <=> Phosphatidylserine. Reaction R01800. No gene is listed for this step.
(3) Phosphatidylserine <=> Phosphatidylethanolamine. Phosphatidylserine <=> Phosphatidylethanolamine + CO2 (R02055, EC 4.1.1.65). Catalysed by phosphatidylserine decarboxylase: pisd (137779335).

## Reaction sequence 105 (genes listed for only part of it)
(1) myo-Inositol <=> D-Glucuronate. myo-Inositol + Oxygen <=> D-Glucuronate + H2O (R01184, EC 1.13.99.1). Catalysed by inositol oxygenase: miox (137804605).
(2) D-Glucuronate <=> D-Glucuronate 1-phosphate. ATP + D-Glucuronate <=> ADP + D-Glucuronate 1-phosphate (R01476, EC 2.7.1.43). Catalysed by glucuronokinase: gkup (137790266).
(3) D-Glucuronate 1-phosphate <=> UDP-glucuronate. Reaction R01381. No gene is listed for this step.

## Further reactions
  Obtusifoliol <=> 4alpha-Methyl-5alpha-ergosta-8,14,24(28)-trien-3beta-ol. Obtusifoliol + 3 [Reduced NADPH---hemoprotein reductase] + 3 Oxygen <=> 4alpha-Methyl-5alpha-ergosta-8,14,24(28)-trien-3beta-ol + Formate + 3 [Oxidized NADPH---hemoprotein reductase] + 4 H2O (R05731, EC 1.14.14.154). Catalysed by sterol 14alpha-demethylase: cyp51a1.
  4alpha-Methyl-5alpha-ergosta-8,14,24(28)-trien-3beta-ol <=> 4alpha-Methylfecosterol. 4alpha-Methyl-5alpha-ergosta-8,14,24(28)-trien-3beta-ol + NADPH + H+ <=> 4alpha-Methylfecosterol + NADP+ (R07483, EC 1.3.1.70). Catalysed by Delta14-sterol reductase: tm7sf2.
  4alpha-Methylfecosterol <=> 24-Methylenelophenol (R07484, EC 5.3.3.5). Catalysed by cholestenol Delta-isomerase: ebp.
  Delta7-Avenasterol <=> 5-Dehydroavenasterol. Delta7-Avenasterol + 2 Ferrocytochrome b5 + Oxygen + 2 H+ <=> 5-Dehydroavenasterol + 2 Ferricytochrome b5 + 2 H2O (R07486, EC 1.14.19.20). Catalysed by Delta7-sterol 5-desaturase: sc5d, 137803815.
  5-Dehydroavenasterol <=> Isofucosterol (R07487, EC 1.3.1.21). Catalysed by 7-dehydrocholesterol reductase: dhcr7.
  Isofucosterol <=> beta-Sitosterol. Isofucosterol + NADPH + H+ <=> beta-Sitosterol + NADP+ (R07488, EC 1.3.1.-). Catalysed by Delta24-sterol reductase: dhcr24.
  Episterol <=> 5-Dehydroepisterol. Episterol + 2 Ferrocytochrome b5 + Oxygen + 2 H+ <=> 5-Dehydroepisterol + 2 Ferricytochrome b5 + 2 H2O (R07491, EC 1.14.19.20). Catalysed by Delta7-sterol 5-desaturase: sc5d, 137803815.
  5-Dehydroepisterol <=> 24-Methylenecholesterol (R07492, EC 1.3.1.21). Catalysed by 7-dehydrocholesterol reductase: dhcr7.
  24-Methylenecholesterol <=> Campesterol. 24-Methylenecholesterol + NADPH + H+ <=> Campesterol + NADP+ (R07493, EC 1.3.1.-). Catalysed by Delta24-sterol reductase: dhcr24.
  (3S)-Citramalyl-CoA <=> Acetyl-CoA + Pyruvate (R00237, EC 4.1.3.25). Catalysed by (S)-citramalyl-CoA lyase: clybl (137782930).
  OPC8-CoA <=> trans-2-Enoyl-OPC8-CoA. OPC8-CoA + FAD <=> trans-2-Enoyl-OPC8-CoA + FADH2 (R07888, EC 1.3.3.6). Catalysed by acyl-CoA oxidase: acox3, acox1.
  3-Oxo-OPC8-CoA <=> OPC6-CoA. OPC6-CoA + Acetyl-CoA <=> CoA + 3-Oxo-OPC8-CoA (R07891, EC 2.3.1.16). Catalysed by acetyl-CoA acyltransferase 1: acaa1.
  OPC6-CoA <=> trans-2-Enoyl-OPC6-CoA. OPC6-CoA + FAD <=> trans-2-Enoyl-OPC6-CoA + FADH2 (R07892, EC 1.3.3.6). Catalysed by acyl-CoA oxidase: acox3, acox1.
  3-Oxo-OPC6-CoA <=> OPC4-CoA. OPC4-CoA + Acetyl-CoA <=> CoA + 3-Oxo-OPC6-CoA (R07895, EC 2.3.1.16). Catalysed by acetyl-CoA acyltransferase 1: acaa1.
  OPC4-CoA <=> trans-2-Enoyl-OPC4-CoA. OPC4-CoA + FAD <=> trans-2-Enoyl-OPC4-CoA + FADH2 (R07896, EC 1.3.3.6). Catalysed by acyl-CoA oxidase: acox3, acox1.
  3-Oxo-OPC4-CoA <=> (+)-7-Isojasmonic acid CoA. (+)-7-Isojasmonic acid CoA + Acetyl-CoA <=> CoA + 3-Oxo-OPC4-CoA (R07899, EC 2.3.1.16). Catalysed by acetyl-CoA acyltransferase 1: acaa1.
  Pyruvate <=> Oxaloacetate. ATP + Pyruvate + HCO3- <=> ADP + Orthophosphate + Oxaloacetate (R00344, EC 6.4.1.1). Catalysed by pyruvate carboxylase: pcxb (137792150).
  Citrate <=> Acetyl-CoA. ATP + Citrate + CoA <=> ADP + Orthophosphate + Acetyl-CoA + Oxaloacetate (R00352, EC 2.3.3.8). Catalysed by ATP citrate (pro-S)-lyase: aclya (137786563), 137789522.
  (2S)-Ethylmalonyl-CoA <=> (2R)-Ethylmalonyl-CoA (R09979, EC 5.1.99.1). Catalysed by methylmalonyl-CoA/ethylmalonyl-CoA epimerase: mcee.
  2-Oxoglutarate <=> L-Glutamate. L-Glutamate + NADP+ + H2O <=> 2-Oxoglutarate + Ammonia + NADPH + H+ (R00248, EC 1.4.1.3). Catalysed by glutamate dehydrogenase (NAD(P)+): glud1b (137789319), 137803393.
  D-Erythrose 4-phosphate + Glycerone phosphate <=> Sedoheptulose 1,7-bisphosphate. Sedoheptulose 1,7-bisphosphate <=> Glycerone phosphate + D-Erythrose 4-phosphate (R01829, EC 4.1.2.13). Catalysed by fructose-bisphosphate aldolase, class I: aldob, aldoab, aldoca, 137799043, aldocb.
  Dihydropteroate <=> Dihydrofolate. ATP + Dihydropteroate + L-Glutamate <=> ADP + Orthophosphate + Dihydrofolate (R02237, EC 6.3.2.17). Catalysed by folylpolyglutamate synthase: fpgs (137784181).
  Dihydrofolate <=> Tetrahydrofolate. Tetrahydrofolate + NAD+ <=> Dihydrofolate + NADH + H+ (R00936, EC 1.5.1.3). Catalysed by dihydrofolate reductase: dhfr (137779045), zgc:153031 (137804252).
  Dihydrofolate <=> Tetrahydrofolate. Tetrahydrofolate + NADP+ <=> Dihydrofolate + NADPH + H+ (R00939, EC 1.5.1.3). Catalysed by dihydrofolate reductase: dhfr, zgc:153031.
  3-Methyl-2-oxobutanoic acid <=> L-Valine. L-Valine + 2-Oxoglutarate <=> 3-Methyl-2-oxobutanoic acid + L-Glutamate (R01214, EC 2.6.1.42). Catalysed by branched-chain amino acid aminotransferase: bcat2, bcat1.
  (S)-3-Methyl-2-oxopentanoic acid <=> L-Isoleucine. L-Isoleucine + 2-Oxoglutarate <=> (S)-3-Methyl-2-oxopentanoic acid + L-Glutamate (R02199, EC 2.6.1.42). Catalysed by branched-chain amino acid aminotransferase: bcat2, bcat1.
  D-Glycerate <=> 2-Phospho-D-glycerate. D-Glycerate + ATP <=> 2-Phospho-D-glycerate + ADP (R08572, EC 2.7.1.165). Catalysed by glycerate 2-kinase: glyctk (137795946).
  L-Glutamate <=> L-Glutamyl-tRNA(Glu). tRNA(Glu) + L-Glutamate + ATP <=> L-Glutamyl-tRNA(Glu) + Diphosphate + AMP (R05578, EC 6.1.1.17). Catalysed by glutamyl-tRNA synthetase: ears2 (137792896); bifunctional glutamyl/prolyl-tRNA synthetase: eprs1 (137785561).
  Malonyl-[acp] methyl ester <=> 3-Ketoglutaryl-[acp] methyl ester. Malonyl-[acp] methyl ester + Malonyl-[acyl-carrier protein] <=> 3-Ketoglutaryl-[acp] methyl ester + CO2 + Acyl-carrier protein (R10115, EC 2.3.1.179). Catalysed by 3-oxoacyl-[acyl-carrier-protein] synthase II: oxsm.
  Glutaryl-[acp] methyl ester <=> 3-Ketopimeloyl-[acp] methyl ester. Glutaryl-[acp] methyl ester + Malonyl-[acyl-carrier protein] <=> 3-Ketopimeloyl-[acp] methyl ester + CO2 + Acyl-carrier protein (R10119, EC 2.3.1.179). Catalysed by 3-oxoacyl-[acyl-carrier-protein] synthase II: oxsm.
  alpha-D-Sedoheptulopyranose 7-phosphate <=> 2-epi-5-epi-Valiolone. alpha-D-Sedoheptulopyranose 7-phosphate <=> 2-epi-5-epi-Valiolone + Orthophosphate (R10937, EC 4.2.3.152). Catalysed by 2-epi-5-epi-valiolone synthase: eevs (137796649).
  Dodecanoyl-[acyl-carrier protein] <=> Dodecanoic acid. Dodecanoyl-[acyl-carrier protein] + H2O <=> Acyl-carrier protein + Dodecanoic acid (R04014, EC 3.1.2.21). Catalysed by medium-chain acyl-[acyl-carrier-protein] hydrolase: olah (137784589).
  Uridine <=> alpha-D-Ribose 1-phosphate. Uridine + Orthophosphate <=> Uracil + alpha-D-Ribose 1-phosphate (R01876, EC 2.4.2.3). Catalysed by uridine phosphorylase: upp1 (137781175), upp2 (137782854).
  Riboflavin <=> FMN. ATP + Riboflavin <=> ADP + FMN (R00549, EC 2.7.1.26). Catalysed by riboflavin kinase: rfk (137805287).
  L-Cystathionine <=> L-Homocysteine. L-Cystathionine + H2O <=> L-Homocysteine + Ammonia + Pyruvate (R01286, EC 4.4.1.13). Catalysed by kynurenine---oxoglutarate transaminase / cysteine-S-conjugate beta-lyase / glutamine---phenylpyruvate transaminase: 137793714.
  L-Homocysteine <=> L-Methionine. 5-Methyltetrahydrofolate + L-Homocysteine <=> Tetrahydrofolate + L-Methionine (R00946, EC 2.1.1.13). Catalysed by 5-methyltetrahydrofolate--homocysteine methyltransferase: mtr (137789813).
  Cob(II)yrinate a,c diamide <=> Adenosyl cobyrinate a,c diamide. 2 ATP + 2 Cob(II)yrinate a,c diamide + [Reduced NADPH---hemoprotein reductase] <=> 2 Triphosphate + 2 Adenosyl cobyrinate a,c diamide + [Oxidized NADPH---hemoprotein reductase] (R12184, EC 2.5.1.17). Catalysed by cob(I)alamin adenosyltransferase: mmab (137779123).
  5-Carboxy-2-pentenoyl-CoA <=> (3S)-3-Hydroxyadipyl-CoA. 5-Carboxy-2-pentenoyl-CoA + H2O <=> (3S)-3-Hydroxyadipyl-CoA (R06942, EC 4.2.1.17). Catalysed by enoyl-CoA hydratase: echs1; enoyl-CoA hydratase / 3-hydroxyacyl-CoA dehydrogenase / 3,2-trans-enoyl-CoA isomerase: ehhadh; enoyl-CoA hydratase / long-chain 3-hydroxyacyl-CoA dehydrogenase: hadhab.
  (3S)-3-Hydroxyadipyl-CoA <=> 3-Oxoadipyl-CoA. (3S)-3-Hydroxyadipyl-CoA + NAD+ <=> 3-Oxoadipyl-CoA + NADH + H+ (R06941, EC 1.1.1.35). Catalysed by 3-hydroxyacyl-CoA dehydrogenase: hadh; enoyl-CoA hydratase / 3-hydroxyacyl-CoA dehydrogenase / 3,2-trans-enoyl-CoA isomerase: ehhadh.
  L-Galactose <=> L-Galactono-1,4-lactone. L-Galactose + NAD+ <=> L-Galactono-1,4-lactone + NADH + H+ (R07675, EC 1.1.1.122). Catalysed by D-threo-aldose 1-dehydrogenase: hsd17b14 (137787123).
  Oxaloacetate <=> L-Aspartate. L-Aspartate + 2-Oxoglutarate <=> Oxaloacetate + L-Glutamate (R00355, EC 2.6.1.1). Catalysed by aspartate aminotransferase, cytoplasmic: got1l1, got1, 137798762; aspartate aminotransferase, mitochondrial: 137786615.
  Pyruvate <=> L-Alanine. L-Alanine + 2-Oxoglutarate <=> Pyruvate + L-Glutamate (R00258, EC 2.6.1.2). Catalysed by alanine transaminase: gpt (137780151), si:ch211-217a12.1 (137788564), 137793772, gpt2 (137803277), 137804884.
  L-Glutamate <=> N-Acetyl-L-glutamate. Acetyl-CoA + L-Glutamate <=> CoA + N-Acetyl-L-glutamate (R00259, EC 2.3.1.1). Catalysed by N-acetylglutamate synthase: nags (137786151).
  7,8-Dihydroneopterin 3'-triphosphate <=> 6-Carboxy-5,6,7,8-tetrahydropterin. 7,8-Dihydroneopterin 3'-triphosphate + H2O <=> 6-Carboxy-5,6,7,8-tetrahydropterin + Acetaldehyde + Triphosphate (R09959, EC 4.1.2.50). Catalysed by 6-pyruvoyltetrahydropterin/6-carboxytetrahydropterin synthase: pts.
  Acetate <=> Acetyl-CoA. ATP + Acetate + CoA <=> AMP + Diphosphate + Acetyl-CoA (R00235, EC 6.2.1.1). Catalysed by acetyl-CoA synthetase: acss2l (137780078), 137785467, acss2 (137799844), acss1 (137803403).
  L-Gulonate <=> L-Gulono-1,4-lactone. L-Gulono-1,4-lactone + H2O <=> L-Gulonate (R02933, EC 3.1.1.17). Catalysed by gluconolactonase: rgn (137794099).
  2-Oxo-3-hydroxy-4-phosphobutanoate <=> O-Phospho-4-hydroxy-L-threonine. O-Phospho-4-hydroxy-L-threonine + 2-Oxoglutarate <=> 2-Oxo-3-hydroxy-4-phosphobutanoate + L-Glutamate (R05085, EC 2.6.1.52). Catalysed by phosphoserine aminotransferase: psat1.
  Pyridoxine phosphate <=> Pyridoxal phosphate. Pyridoxine phosphate + Oxygen <=> Hydrogen peroxide + Pyridoxal phosphate (R00278, EC 1.4.3.5). Catalysed by pyridoxamine 5'-phosphate oxidase: pnpo (137789649).
  Thiamine <=> Thiamin diphosphate. ATP + Thiamine <=> AMP + Thiamin diphosphate (R00619, EC 2.7.6.2). Catalysed by thiamine pyrophosphokinase: tpk1 (137789019).
  L-Tryptophan <=> Tryptamine. L-Tryptophan <=> Tryptamine + CO2 (R00685, EC 4.1.1.105, 4.1.1.28). Catalysed by aromatic-L-amino-acid/L-tryptophan decarboxylase: 137788421, ddc.
  2-trans,6-trans-Farnesal <=> Farnesoic acid. 2-trans,6-trans-Farnesal + NAD+ + H2O <=> Farnesoic acid + NADH + H+ (R08146, EC 1.2.1.3). Catalysed by aldehyde dehydrogenase (NAD+): 137781087, aldh16a1, 137790385, 137790646, aldh3a2b.
  L-Threonine <=> 2-Oxobutanoate. L-Threonine <=> 2-Oxobutanoate + Ammonia (R00996, EC 4.3.1.19). Catalysed by threonine dehydratase: 137779830; L-serine/L-threonine ammonia-lyase: sdsl, 137805240.
  L-Cystathionine <=> L-Cysteine. L-Cystathionine + H2O <=> L-Cysteine + Ammonia + 2-Oxobutanoate (R01001, EC 4.4.1.1). Catalysed by cystathionine gamma-lyase: 137794740.
  L-Tyrosine <=> Tyramine. L-Tyrosine <=> Tyramine + CO2 (R00736, EC 4.1.1.28). Catalysed by aromatic-L-amino-acid/L-tryptophan decarboxylase: 137788421, ddc.
  Ammonia <=> L-Glutamine. ATP + L-Glutamate + Ammonia <=> ADP + Orthophosphate + L-Glutamine (R00253, EC 6.3.1.2). Catalysed by glutamine synthetase: 137784188, glulb (137793569), 137803078.
  (2R)-3-Sulfolactate <=> 3-Sulfopyruvate. (2R)-3-Sulfolactate + NAD+ <=> 3-Sulfopyruvate + NADH + H+ (R07136, EC 1.1.1.37). Catalysed by malate dehydrogenase: mdh1ab, 137798726; malate dehydrogenase: mdh2.
  N-Acetylornithine <=> L-Ornithine. N-Acetylornithine + H2O <=> Acetate + L-Ornithine (R00669, EC 3.5.1.14). Catalysed by aminoacylase: 137796971.
  L-Aspartate <=> beta-Alanine. L-Aspartate <=> beta-Alanine + CO2 (R00489, EC 4.1.1.11, 4.1.1.15). Catalysed by glutamate decarboxylase: 137782475, gad2, gad3, 137804518; sulfinoalanine decarboxylase / aspartate 1-decarboxylase: csad (137800511).
  Acetoacetate <=> (R)-3-Hydroxybutanoate. (R)-3-Hydroxybutanoate + NAD+ <=> Acetoacetate + NADH + H+ (R01361, EC 1.1.1.30). Catalysed by 3-hydroxybutyrate dehydrogenase: bdh1 (137788954).
  Spermine <=> 3-Aminopropanal. Spermine + Oxygen + H2O <=> Spermidine + 3-Aminopropanal + Hydrogen peroxide (R09076, EC 1.5.3.16). Catalysed by spermine oxidase: smox (137793032).
  3-Aminopropanal <=> beta-Alanine. 3-Aminopropanal + NAD+ + H2O <=> beta-Alanine + NADH + H+ (R00904, EC 1.2.1.3, 1.2.1.5). Catalysed by aldehyde dehydrogenase (NAD+): 137781087, aldh16a1, 137790385, 137790646, aldh3a2b; aldehyde dehydrogenase (NAD(P)+): aldh3b4 (137779121), aldh3b1 (137786471); aldehyde dehydrogenase family 9 member A1: aldh9a1b, aldh9a1a.1; aldehyde dehydrogenase family 7 member A1: aldh7a1.
  dTDP-glucose <=> dTDP-4-oxo-6-deoxy-D-glucose. dTDP-glucose <=> dTDP-4-oxo-6-deoxy-D-glucose + H2O (R06513, EC 4.2.1.46). Catalysed by dTDP-glucose 4,6-dehydratase: 137793869.
  N-Acetyl-alpha-D-galactosamine 1-phosphate <=> UDP-N-acetyl-D-galactosamine. UTP + N-Acetyl-alpha-D-galactosamine 1-phosphate <=> Diphosphate + UDP-N-acetyl-D-galactosamine (R10183, EC 2.7.7.83). Catalysed by UDP-N-acetylglucosamine/UDP-N-acetylgalactosamine diphosphorylase: uap1l1, uap1.
  Glycerone <=> Glycerone phosphate. ATP + Glycerone <=> ADP + Glycerone phosphate (R01011, EC 2.7.1.29). Catalysed by triose/dihydroxyacetone kinase / FAD-AMP lyase (cyclizing): tkfc (137792371).
  (S)-Malate <=> Pyruvate + CO2. (S)-Malate + NADP+ <=> Pyruvate + CO2 + NADPH + H+ (R00216, EC 1.1.1.40). Catalysed by malate dehydrogenase (oxaloacetate-decarboxylating)(NADP+): me1 (137781102), me3 (137783327).
  Sulfate <=> Adenylyl sulfate. ATP + Sulfate <=> Diphosphate + Adenylyl sulfate (R00529, EC 2.7.7.4). Catalysed by 3'-phosphoadenosine 5'-phosphosulfate synthase: 137779737, papss1 (137792850).
  Adenylyl sulfate <=> 3'-Phosphoadenylyl sulfate. ATP + Adenylyl sulfate <=> ADP + 3'-Phosphoadenylyl sulfate (R00509, EC 2.7.1.25). Catalysed by 3'-phosphoadenosine 5'-phosphosulfate synthase: 137779737, papss1.
  2,5-Dioxopentanoate <=> 2-Oxoglutarate. 2,5-Dioxopentanoate + NADP+ + H2O <=> 2-Oxoglutarate + NADPH + H+ (R00264, EC 1.2.1.3). Catalysed by aldehyde dehydrogenase (NAD+): 137781087, aldh16a1, 137790385, 137790646, aldh3a2b.
  Phenylpyruvate <=> L-Phenylalanine. L-Phenylalanine + 2-Oxoglutarate <=> Phenylpyruvate + L-Glutamate (R00694, EC 2.6.1.1, 2.6.1.5). Catalysed by tyrosine aminotransferase: tat; aspartate aminotransferase, cytoplasmic: got1l1, got1, 137798762; aspartate aminotransferase, mitochondrial: 137786615.
  L-Glutamate 5-semialdehyde <=> L-Glutamate. L-Glutamate 5-semialdehyde + NADP+ + H2O <=> L-Glutamate + NADPH + H+ (R13148, EC 1.2.1.88). Catalysed by 1-pyrroline-5-carboxylate dehydrogenase: aldh4a1 (137796374).
  3-Deoxy-D-glycero-D-galacto-non-2-ulopyranosonate <=> CMP-3-deoxy-D-glycero-D-galacto-non-2-ulopyranosonate. CTP + 3-Deoxy-D-glycero-D-galacto-non-2-ulopyranosonate <=> Diphosphate + CMP-3-deoxy-D-glycero-D-galacto-non-2-ulopyranosonate (R11441, EC 2.7.7.92). Catalysed by N-acylneuraminate/3-deoxy-D-glycero-D-galacto-nononate cytidylyltransferase: cmasa.
  UDP-glucuronate <=> UDP-D-xylose. UDP-glucuronate <=> UDP-D-xylose + CO2 (R01384, EC 4.1.1.35). Catalysed by UDP-glucuronate decarboxylase: uxs1 (137783112).
  N-Acetyl-D-glucosamine <=> N-Acetyl-D-glucosamine 6-phosphate. ATP + N-Acetyl-D-glucosamine <=> ADP + N-Acetyl-D-glucosamine 6-phosphate (R01201, EC 2.7.1.59). Catalysed by N-acetylglucosamine kinase: nagk (137792198).
  L-Ornithine <=> Putrescine. L-Ornithine <=> Putrescine + CO2 (R00670, EC 4.1.1.17). Catalysed by ornithine decarboxylase: 137786412, 137786413, odc1 (137788015), 137801899.
  Lc3Cer <=> Lc4Cer. UDP-D-galactose + Lc3Cer <=> UDP + Lc4Cer (R06006, EC 2.4.1.86). Catalysed by beta-1,3-galactosyltransferase 1: b3galt1b (137782970), 137794071; beta-1,3-galactosyltransferase 2: 137782055.
  Lc3Cer <=> Paragloboside. UDP-D-galactose + Lc3Cer <=> UDP + Paragloboside (R05977, EC 2.4.1.275, 2.4.1.-). Catalysed by beta-1,4-galactosyltransferase 1: 137788870, b4galt1l; beta-1,4-galactosyltransferase 2: b4galt2; beta-1,4-galactosyltransferase 3: si:dkey-199f5.8, b4galt3; beta-1,4-galactosyltransferase 4: b4galt4 (137802698).
  L-Fucose 1-phosphate <=> GDP-L-fucose. GTP + L-Fucose 1-phosphate <=> Diphosphate + GDP-L-fucose (R01951, EC 2.7.7.30). Catalysed by fucose-1-phosphate guanylyltransferase: tnni3k (137794508).
  Hexadecanoic acid <=> Palmitoyl-CoA. ATP + Hexadecanoic acid + CoA <=> AMP + Palmitoyl-CoA + Diphosphate (R01280, EC 6.2.1.3). Catalysed by long-chain-fatty-acid---CoA ligase: acsl3b (137782164), 137788720, acsl5 (137789895), acsl4a (137789929), acsl3a (137790376), acsl1a (137792936), acsl6 (137802178), acsl2 (137804963); long-chain-fatty-acid---CoA ligase: acsbg2 (137793696).
  Ubiquinone + NADH + H+ => Ubiquinol + NAD+. Ubiquinone + NADH + H+ + 4 H+ <=> Ubiquinol + NAD+ + 4 H+ (R11945, EC 7.1.1.2). Catalysed by NADH dehydrogenase (ubiquinone) Fe-S protein 2: ndufs2 (137792197); NADH dehydrogenase (ubiquinone) Fe-S protein 3: ndufs3 (137798967); NADH dehydrogenase (ubiquinone) Fe-S protein 7: ndufs7 (137793567); NADH dehydrogenase (ubiquinone) Fe-S protein 8: ndufs8b (137791456), 137793378, ndufs8a (137794975); NADH dehydrogenase (ubiquinone) flavoprotein 1: 137781658, ndufv1 (137784709); NADH dehydrogenase (ubiquinone) flavoprotein 2: ndufv2 (137782347).
  Ubiquinone + Succinate <=> Ubiquinol + Fumarate (R13223, EC 1.3.5.1). Catalysed by succinate dehydrogenase (ubiquinone) flavoprotein subunit: sdha; succinate dehydrogenase (ubiquinone) iron-sulfur subunit: sdhb, 137800426.
  D-Ribose 5-phosphate <=> 5-Phospho-alpha-D-ribose 1-diphosphate. ATP + D-Ribose 5-phosphate <=> AMP + 5-Phospho-alpha-D-ribose 1-diphosphate (R01049, EC 2.7.6.1). Catalysed by ribose-phosphate pyrophosphokinase: 137794025.
  (Glc)3 (GlcNAc)2 (Man)9 (PP-Dol)1 + Protein asparagine <=> Dolichyl diphosphate + (Glc)3 (GlcNAc)2 (Man)9 (Asn)1. Protein asparagine + G00008 <=> Dolichyl diphosphate + G00009 (R05976, EC 2.4.99.18). Catalysed by dolichyl-diphosphooligosaccharide---protein glycosyltransferase subunit 4: ost4 (137785872); dolichyl-diphosphooligosaccharide---protein glycosyltransferase: 137784826, 137799376, 137802959; dolichyl-diphosphooligosaccharide---protein glycosyltransferase subunit 1 (ribophorin I): rpn1 (137796937); dolichyl-diphosphooligosaccharide---protein glycosyltransferase subunit 2 (ribophorin II): rpn2 (137796897); dolichyl-diphosphooligosaccharide---protein glycosyltransferase subunit DAD1/OST2: dad1 (137782320); dolichyl-diphosphooligosaccharide---protein glycosyltransferase subunit DDOST/WBP1: ddost (137801114).
  ADP + Orthophosphate <=> ATP + H2O. ATP + H2O <=> ADP + Orthophosphate (R00086, EC 3.6.1.5, 3.6.1.-). Catalysed by adenosinetriphosphatase: 137778965, entpd2b (137784323); apyrase: entpd1 (137789953), entpd3 (137799524).
  Malonyl-[acyl-carrier protein] + Hexadecanoyl-[acp] <=> 3-Oxostearoyl-[acp]. Hexadecanoyl-[acp] + Malonyl-[acyl-carrier protein] <=> 3-Oxostearoyl-[acp] + Acyl-carrier protein + CO2 (R07762, EC 2.3.1.179, 2.3.1.199). Catalysed by 3-oxoacyl-[acyl-carrier-protein] synthase II: oxsm; elongation of very long chain fatty acids protein 6: 137789365, elovl6 (137789681).
  Octanoyl-[acp] <=> Octanoic acid. Octanoyl-[acp] + H2O <=> Acyl-carrier protein + Octanoic acid (R08157, EC 3.1.2.21). Catalysed by medium-chain acyl-[acyl-carrier-protein] hydrolase: olah.
  Decanoyl-[acp] <=> Decanoic acid. Decanoyl-[acp] + H2O <=> Acyl-carrier protein + Decanoic acid (R08158, EC 3.1.2.21). Catalysed by medium-chain acyl-[acyl-carrier-protein] hydrolase: olah.
  Tetradecanoyl-[acp] <=> Tetradecanoic acid. Tetradecanoyl-[acp] + H2O <=> Acyl-carrier protein + Tetradecanoic acid (R08159, EC 3.1.2.14). Catalysed by fatty acid synthase, animal type: fasn.
  Hexadecanoyl-[acp] <=> Hexadecanoic acid. Hexadecanoyl-[acp] + H2O <=> Acyl-carrier protein + Hexadecanoic acid (R01706, EC 2.3.1.85). Catalysed by fatty acid synthase, animal type: fasn.
  Hexadecanoic acid <=> Palmitoyl-CoA. Palmitoyl-CoA + H2O <=> CoA + Hexadecanoic acid (R01274, EC 3.1.2.2, 3.1.2.22). Catalysed by palmitoyl-protein thioesterase: 137780996, ppt1 (137784457), ppt2b (137784625); acyl-coenzyme A thioesterase 7: acot7 (137801095).
  Palmitoyl-CoA + Retinol <=> CoA + Retinyl palmitate (R02367, EC 2.3.1.76). Catalysed by diacylglycerol O-acyltransferase 1: dgat1b, dgat1a.
  Links Retinyl palmitate and Hexadecanoic acid + Retinol. Retinyl palmitate + H2O <=> Retinol + Hexadecanoic acid (R02368, EC 3.1.1.-). Catalysed by patatin-like phospholipase domain-containing protein 4: pnpla4 (137794137).
  Retinol <=> Retinal. Retinol + NAD+ <=> Retinal + NADH + H+ (R02124, EC 1.1.1.1, 1.1.1.105). Catalysed by S-(hydroxymethyl)glutathione dehydrogenase / alcohol dehydrogenase: 137787484, 137787534, 137787536, 137787545, 137788563, 137795929; all-trans-retinol dehydrogenase (NAD+): sdr16c5a (137781913); dehydrogenase/reductase SDR family member 7C: dhrs7cb (137779310), dhrs7ca (137786756).
  Retinal <=> beta-Carotene. beta-Carotene + Oxygen <=> 2 Retinal (R00032, EC 1.13.11.63). Catalysed by beta-carotene 15,15'-dioxygenase: bco1 (137788834), bco1l (137803529).
  Retinal <=> Retinoate. Retinal + NAD+ + H2O <=> Retinoate + NADH + H+ (R02123, EC 1.2.1.36). Catalysed by retinal dehydrogenase: aldh1a2 (137784463), 137805036.
  Retinoate <=> all-trans-4-Hydroxyretinoic acid. Retinoate + [Reduced NADPH---hemoprotein reductase] + Oxygen <=> all-trans-4-Hydroxyretinoic acid + [Oxidized NADPH---hemoprotein reductase] + H2O (R08392, EC 1.14.14.-). Catalysed by cytochrome P450 family 26 subfamily A: cyp26a1 (137789637); cytochrome P450 family 26 subfamily B: cyp26b1 (137792155); cytochrome P450 family 26 subfamily C: cyp26c1 (137779955).
  Retinal <=> Retinoate. Retinal + Oxygen + H2O <=> Retinoate + Hydrogen peroxide (R02125, EC 1.2.3.1). Catalysed by aldehyde oxidase: 137793877, 137793964, 137794297.
  Links Retinol and Retinyl ester. Acyl-CoA + Retinol <=> CoA + Retinyl ester (R02366, EC 2.3.1.76). Catalysed by diacylglycerol O-acyltransferase 1: dgat1b, dgat1a.
  Links Retinyl ester and 11-cis-Retinol. Retinyl ester + H2O <=> 11-cis-Retinol + Fatty acid (R08388, EC 3.1.1.64). Catalysed by retinoid isomerohydrolase / lutein isomerase: rpe65a (137782042), 137793513.
  11-cis-Retinol <=> 11-cis-Retinyl palmitate. Palmitoyl-CoA + 11-cis-Retinol <=> CoA + 11-cis-Retinyl palmitate (R08381, EC 2.3.1.76). Catalysed by diacylglycerol O-acyltransferase 1: dgat1b, dgat1a.
  11-cis-Retinol <=> 11-cis-Retinyl palmitate. Palmitoylphosphatidylcholine + 11-cis-Retinol <=> 11-cis-Retinyl palmitate + 2-Acyl-sn-glycero-3-phosphocholine (R08389, EC 2.3.1.135). Catalysed by phosphatidylcholine-retinol O-acyltransferase: 137792308, lrata (137793199), si:dkey-30k22.5 (137793203).
  Retinol <=> Retinal. Retinol + NADP+ <=> Retinal + NADPH + H+ (R08379, EC 1.1.1.300, 1.1.1.-). Catalysed by short-chain dehydrogenase/reductase 3: dhrs3b (137798880); dehydrogenase/reductase SDR family member 4: dhrs4 (137792015); retinol dehydrogenase 8: rdh8a (137786634), zmp:0000001048 (137786747), 137792809, zgc:109982 (137793756); retinol dehydrogenase 10: rdh10a (137788649), 137796442, rdh20 (137796592); retinol dehydrogenase 12: crdhl (137780992), rdh12 (137788186), si:dkey-73n8.3 (137788606), zgc:112332 (137788607), 137788890, 137792762, si:ch211-107o10.3 (137801010), 137804257; retinol dehydrogenase 13: 137789496.
  Links Retinol and Retinyl ester. Phosphatidylcholine + Retinol <=> 2-Acyl-sn-glycero-3-phosphocholine + Retinyl ester (R08387, EC 2.3.1.135). Catalysed by phosphatidylcholine-retinol O-acyltransferase: 137792308, lrata, si:dkey-30k22.5.

This pathway is Metabolic pathways - Clinocottus analis (woolly sculpin).
KEGG pathway cana01100
